The Consensus Genome-Scale Metabolic Model of Yeast (hongzhonglu/digital_cell_course): Transport [vm, ce]
Organism: Saccharomyces cerevisiae S288C
8 reactions.

reaction | equation | compartment | EC | gene rule | PMID
r_3949: 1-phosphatidyl-1D-myo-inositol 3,5-bisphosphate (1-16:0, 2-16:1) transport, vacuolar membrane-cell envelope | 1-phosphatidyl-1D-myo-inositol 3,5-bisphosphate (1-16:0, 2-16:1) [vacuolar membrane] <=> 1-phosphatidyl-1D-myo-inositol 3,5-bisphosphate (1-16:0, 2-16:1) [cell envelope] | several | - | - | -
r_3950: 1-phosphatidyl-1D-myo-inositol 3,5-bisphosphate (1-16:1, 2-16:1) transport, vacuolar membrane-cell envelope | 1-phosphatidyl-1D-myo-inositol 3,5-bisphosphate (1-16:1, 2-16:1) [vacuolar membrane] <=> 1-phosphatidyl-1D-myo-inositol 3,5-bisphosphate (1-16:1, 2-16:1) [cell envelope] | several | - | - | -
r_3951: 1-phosphatidyl-1D-myo-inositol 3,5-bisphosphate (1-18:0, 2-16:1) transport, vacuolar membrane-cell envelope | 1-phosphatidyl-1D-myo-inositol 3,5-bisphosphate (1-18:0, 2-16:1) [vacuolar membrane] <=> 1-phosphatidyl-1D-myo-inositol 3,5-bisphosphate (1-18:0, 2-16:1) [cell envelope] | several | - | - | -
r_3952: 1-phosphatidyl-1D-myo-inositol 3,5-bisphosphate (1-18:1, 2-16:1) transport, vacuolar membrane-cell envelope | 1-phosphatidyl-1D-myo-inositol 3,5-bisphosphate (1-18:1, 2-16:1) [vacuolar membrane] <=> 1-phosphatidyl-1D-myo-inositol 3,5-bisphosphate (1-18:1, 2-16:1) [cell envelope] | several | - | - | -
r_3953: 1-phosphatidyl-1D-myo-inositol 3,5-bisphosphate (1-16:0, 2-18:1) transport, vacuolar membrane-cell envelope | 1-phosphatidyl-1D-myo-inositol 3,5-bisphosphate (1-16:0, 2-18:1) [vacuolar membrane] <=> 1-phosphatidyl-1D-myo-inositol 3,5-bisphosphate (1-16:0, 2-18:1) [cell envelope] | several | - | - | -
r_3954: 1-phosphatidyl-1D-myo-inositol 3,5-bisphosphate (1-16:1, 2-18:1) transport, vacuolar membrane-cell envelope | 1-phosphatidyl-1D-myo-inositol 3,5-bisphosphate (1-16:1, 2-18:1) [vacuolar membrane] <=> 1-phosphatidyl-1D-myo-inositol 3,5-bisphosphate (1-16:1, 2-18:1) [cell envelope] | several | - | - | -
r_3955: 1-phosphatidyl-1D-myo-inositol 3,5-bisphosphate (1-18:0, 2-18:1) transport, vacuolar membrane-cell envelope | 1-phosphatidyl-1D-myo-inositol 3,5-bisphosphate (1-18:0, 2-18:1) [vacuolar membrane] <=> 1-phosphatidyl-1D-myo-inositol 3,5-bisphosphate (1-18:0, 2-18:1) [cell envelope] | several | - | - | -
r_3956: 1-phosphatidyl-1D-myo-inositol 3,5-bisphosphate (1-18:1, 2-18:1) transport, vacuolar membrane-cell envelope | 1-phosphatidyl-1D-myo-inositol 3,5-bisphosphate (1-18:1, 2-18:1) [vacuolar membrane] <=> 1-phosphatidyl-1D-myo-inositol 3,5-bisphosphate (1-18:1, 2-18:1) [cell envelope] | several | - | - | -